De Novo Triacylglycerol Biosynthesis TG(i-20:0/18:0/10:0) (PW165529)

Organism: Bos taurus
Category: Metabolic
Propagated by homology from PW040944

Reactions among these elements:
1. Dihydroxyacetone phosphate + NADH => Glycerol 3-phosphate + NAD; catalyst: Glycerol-3-phosphate dehydrogenase [NAD(+)], cytoplasmic (GPD1)
2. Isoeicosanoyl-CoA + Glycerol 3-phosphate => Coenzyme A + LysoPA(i-20:0/0:0); catalyst: Glycerol-3-phosphate acyltransferase (GNPAT)
3. LysoPA(i-20:0/0:0) + Stearoyl-CoA => Coenzyme A + PA(i-20:0/18:0); catalyst: 1-Acyl-sn-glycerol-3-phosphate acyltransferase (AGPAT1)
4. PA(i-20:0/18:0) + Water => DG(i-20:0/18:0/0:0) + Phosphate; catalyst: Phosphatidate phosphatase
5. DG(i-20:0/18:0/0:0) + Decanoyl-CoA => TG(i-20:0/18:0/10:0) + Coenzyme A; catalyst: Diacylglycerol O-acyltransferase

Proteins:
Glycerol-3-phosphate dehydrogenase [NAD(+)], cytoplasmic (GPD1, Q5EA88)

Metabolites:
Coenzyme A; Decanoyl-CoA; DG(i-20:0/18:0/0:0); Dihydroxyacetone phosphate; Glycerol 3-phosphate; Hydrogen Ion; Isoeicosanoyl-CoA; LysoPA(i-20:0/0:0); NAD; NADH; PA(i-20:0/18:0); Phosphate; Stearoyl-CoA; TG(i-20:0/18:0/10:0); Water

Summary:
A triglyceride (TG, triacylglycerol, TAG, or triacylglyceride) is an ester derived from glycerol and three fatty acids. Triglycerides are the main constituents of body fat in humans and other animals, as well as vegetable fat. They are also present in the blood to enable the bidirectional transference of adipose fat and blood glucose from the liver, and are a major component of human skin oils. (Wikipedia) De novo biosynthesis of triglycerides is also known as the phosphatidic acid pathway, and it is mainly associated with the liver and adipose tissue. All membrane-localized enzymes are coloured dark green in the image. First, dihydroxyacetone phosphate (or glycerone phosphate) from glycolysis is used by the cytosolic enzyme glycerol-3-phosphate dehydrogenase [NAD(+)] to synthesize sn-glycerol 3-phosphate. Second, the mitochondrial outer membrane enzyme glycerol-3-phosphate acyltransferase esterifies an acyl-group to the sn-1 position of sn-glycerol 3-phosphate to form 1-acyl-sn-glycerol 3-phosphate (lysophosphatidic acid or LPA). The next three steps are localized to the endoplasmic reticulum membrane. The enzyme 1-acyl-sn-glycerol-3-phosphate acyltransferase converts LPA into phosphatidic acid (1,2-diacyl-sn-glycerol 3-phosphate) by esterifying an acyl-group to the sn-2 position of the glycerol backbone. Next, magnesium-dependent phosphatidate phosphatase catalyzes the conversion of phosphatidic acid into diacylglycerol. Last, the enzyme diacylglycerol O-acyltransferase synthesizes triacylglycerol from diacylglycerol and a fatty acyl-CoA.